One subsystem of AGORA2 Yersinia enterocolitica subsp palearctica YE 150, a genome-scale metabolic model of Yersinia enterocolitica subsp palearctica YE 150, version 2.01: 7 reactions and 8 genes.

- (S)-3-hydroxybutanoyl-CoA(4-) <=> (R)-3-hydroxybutanoyl-CoA(4-) in the cytosol. (S)-3-Hydroxybutanoyl-coa[c] 3-epimerase (EC 5.1.2.3), encoded by (YE150_RS04195 or YE150_RS19375) or (YE150_RS19375 or YE150_RS04195).
- (S)-2-Acetolactate + H+ => (R)-Acetoin + CO2 in the cytosol. acetolactate decarboxylase (EC 4.1.1.5), encoded by YE150_RS05595 or WP_005157472.1.
- H+ + trans-Hex-2-enoyl-CoA + NADH <=> Hexanoyl-CoA (n-C6:0CoA) + NAD+ in the cytosol. acyl-CoA dehydrogenase (hexanoyl-CoA) (EC 1.3.8.1), encoded by YE150_RS10335.
- Glutaconoyl-CoA <=> crotonoyl-CoA(4-) + CO2 in the cytosol. Glutaconyl-1-CoA carboxy-lyase, encoded by WP_005164836.1.
- crotonoyl-CoA(4-) + H+ + NADH <=> Butanoyl-CoA + NAD+ in the cytosol. acyl-CoA dehydrogenase (butanoyl-CoA) (EC 1.3.8.1), encoded by YE150_RS10335.
- Butanoyl-CoA + FAD => crotonoyl-CoA(4-) + FADH2 in the cytosol. acyl-CoA dehydrogenase (butanoyl-CoA), encoded by WP_005156400.1.
- H2O + NAD+ + Succinic semialdehyde <=> 2 H+ + NADH + Succinate in the cytosol. succinate-semialdehyde dehydrogenase (NAD), reversible (EC 1.2.1.16, 1.2.1.24), encoded by WP_005157433.1.

Genes: YE150_RS04195, YE150_RS19375, YE150_RS05595, WP_005157472.1, YE150_RS10335, WP_005156400.1, WP_005164836.1, WP_005157433.1

Subsystem: Butanoate metabolism